SRR9275310.asm1 (Gibbons-Lab/2021_microbiome_course_data): Nicotinate and nicotinamide metabolism
Organism: an organism or community that the file does not name
3 reactions and 3 genes.
The model file names no subsystems; reactions are grouped by the subsystem or pathway that their identifiers have in BiGG, VMH, KEGG or MetaCyc, so a group may be only a fragment of its pathway.

1. L-aspartate oxidase, EC 1.4.1.21
   L-Aspartate + Nicotinamide adenine dinucleotide -> 2 H+ + Iminoaspartate + Nicotinamide adenine dinucleotide - reduced  (cytosol)
   Genes: k141_160_112 or k141_160_222

2. L-aspartate oxidase, EC 1.4.1.21
   L-Aspartate + Nicotinamide adenine dinucleotide phosphate -> 2 H+ + Iminoaspartate + Nicotinamide adenine dinucleotide phosphate - reduced  (cytosol)
   Genes: k141_160_112 or k141_160_222

3. NAPRTase (rev), EC 2.4.2.11
   H+ + Nicotinate + 5-Phospho-alpha-D-ribose 1-diphosphate <-> Nicotinate D-ribonucleotide + Diphosphate  (cytosol)
   Genes: k141_573_21

Genes: k141_160_112, k141_160_222, k141_573_21